A KEGG organism pathway
Organism: Lachnospiraceae bacterium oral taxon 500 (Prokaryotes > Bacteria > Clostridia > unclassified Lachnospiraceae)
Derived from the reference map by orthology, which does not show that the pathway is active here.

[Reactions]
3-Ketoglutaryl-[acp] methyl ester => 3-Hydroxyglutaryl-[acp] methyl ester. 3-Ketoglutaryl-[acp] methyl ester + NADPH + H+ <=> 3-Hydroxyglutaryl-[acp] methyl ester + NADP+ (R10116, EC 1.1.1.100). Catalysed by 3-oxoacyl-[acyl-carrier protein] reductase: C3V36_04195, C3V36_04220.
3-Ketopimeloyl-[acp] methyl ester => 3-Hydroxypimeloyl-[acp] methyl ester. 3-Ketopimeloyl-[acp] methyl ester + NADPH + H+ <=> 3-Hydroxypimeloyl-[acp] methyl ester + NADP+ (R10120, EC 1.1.1.100). Catalysed by 3-oxoacyl-[acyl-carrier protein] reductase: C3V36_04195, C3V36_04220.

This pathway is Biotin metabolism - Lachnospiraceae bacterium oral taxon 500.
KEGG pathway lbw00780
Class: Metabolism > Metabolism of cofactors and vitamins
